Path2Models BMID000000140371: Reactions with no subsystem (part 7 of 8)
Organism: Nostoc punctiforme (strain ATCC 29133 / PCC 73102)
860 reactions and 996 genes.

- phosphate + α-kojibiose ⇌ beta-D-glucose 1-phosphate(2-) + alpha-D-glucose in the intracellular. MNXR36795_i (EC 2.4.1.230), encoded by MetaCyc_GJNP_4832_MONOMER.
- beta-D-glucose 1-phosphate(2-) ⇌ alpha-D-glucose 1-phosphate(2-) in the intracellular. MNXR37313_i, no gene assigned.
- ADP + alpha-D-glucose ⇌ ADP-D-glucose + alpha-D-glucose in the intracellular. MNXR61972_i (EC 2.4.1.21), encoded by MetaCyc_GJNP_1039_MONOMER or MetaCyc_GJNP_1042_MONOMER or MetaCyc_GJNP_1461_MONOMER or MetaCyc_GJNP_1525_MONOMER or MetaCyc_GJNP_2859_MONOMER or MetaCyc_GJNP_2984_MONOMER or MetaCyc_GJNP_3258_MONOMER or MetaCyc_GJNP_3668_MONOMER or MetaCyc_GJNP_4455_MONOMER.
- H2O + a 1-6-α-D-glucan ⇌ a 1-6-α-D-glucan + beta-maltose in the intracellular. MNXR36903_i (EC 3.2.1.68), encoded by MetaCyc_GJNP_4584_MONOMER.
- H2O + 3-[(3aS,4S,5R,7aS)-5-hydroxy-7a-methyl-1-oxo-octahydro-1H-inden-4-yl]-3-oxopropanoyl-CoA ⇌ H(+) + 3-[(3aS,4S,5R,7aS)-5-hydroxy-7a-methyl-1-oxo-octahydro-1H-indene-4-carboxylate + acetyl-CoA(4-) in the intracellular. MNXR22346_i (EC 3.1.2.-), no gene assigned.
- CoA + 3-oxo-fatty acyl-CoA(4-) ⇌ acetyl-CoA(4-) + a 2,3,4-saturated fatty acyl CoA in the intracellular. MNXR61995_i (EC 2.3.1.16), no gene assigned.
- H(+) + CoA + H2O + N-acetylglutaminylglutamine ⇌ acetyl-CoA(4-) + 2 L-glutamine zwitterion in the intracellular. MNXR63000_i, no gene assigned.
- H2O + acetyl-CoA(4-) + acetoacetyl-CoA ⇌ H(+) + CoA + (3S)-3-hydroxy-3-methylglutaryl-CoA(5-) in the intracellular. MNXR61984_i (EC 2.3.3.10), encoded by MetaCyc_GJNP_3067_MONOMER.
- CoA + 6-O-acetyl-beta-D-galactoside ⇌ acetyl-CoA(4-) + a beta-D-galactoside in the intracellular. Acyl-CoA:beta-D-galactoside 6-acetyltransferase (EC 2.3.1.18), encoded by MetaCyc_GJNP_2969_MONOMER or MetaCyc_GJNP_4994_MONOMER.
- H2O + a beta-D-galactoside ⇌ beta-D-galactose + a non galactosylated galactose acceptor in the intracellular. MNXR61701_i (EC 3.2.1.23), encoded by MetaCyc_GJNP_201_MONOMER.
- H2O + XXLG xyloglucan oligosaccharide ⇌ beta-D-galactose + XXXG xyloglucan oligosaccharide in the intracellular. MNXR22116_i (EC 3.2.1.23), encoded by MetaCyc_GJNP_201_MONOMER.
- 2 H2O + XLLG xyloglucan oligosaccharide ⇌ 2 beta-D-galactose + XXXG xyloglucan oligosaccharide in the intracellular. MNXR22118_i (EC 3.2.1.23), encoded by MetaCyc_GJNP_201_MONOMER.
- H2O + XLXG xyloglucan oligosaccharide ⇌ beta-D-galactose + XXXG xyloglucan oligosaccharide in the intracellular. MNXR22117_i (EC 3.2.1.23), encoded by MetaCyc_GJNP_201_MONOMER.
- beta-D-galactose ⇌ alpha-D-galactose in the intracellular. MNXR8754_i (EC 5.1.3.3, 5.1.3.-), encoded by MetaCyc_GJNP_5445_MONOMER.
- H(+) + alpha-D-galactose 1-phosphate(2-) + ADP ⇌ ATP + alpha-D-galactose in the intracellular. MNXR20373_i (EC 2.7.1.6), encoded by MetaCyc_GJNP_207_MONOMER.
- hydrogen peroxide + D-galacto-hexodialdose ⇌ beta-D-galactose + dioxygen in the intracellular. MNXR33293_i (EC 1.1.3.9), encoded by MetaCyc_GJNP_2639_MONOMER.
- a 14alpha-methylsteroid: + 3 dioxygen + 3 NADPH + 2 H(+) ⇌ a delta14steroid: + formate + 4 H2O + 3 NADP(+) in the intracellular. RXN-13961, encoded by MetaCyc_GJNP_4437_MONOMER.
- H(+) + N(2)-formyl-N(1)-(5-phospho-D-ribosyl)glycinamide(2-) + ADP + phosphate ⇌ ATP + formate + N(1)-(5-phospho-D-ribosyl)glycinamide(1-) in the intracellular. glycinamide ribonucleotide transformylase (EC 2.1.2.-), encoded by MetaCyc_GJNP_2743_MONOMER.
- H2O + formyl-L-methionyl peptide ⇌ H(+) + formate + methionyl peptide in the intracellular. Formyl-L-methionyl peptide amidohydrolase (EC 3.5.1.88), encoded by MetaCyc_GJNP_3915_MONOMER or MetaCyc_GJNP_6498_MONOMER.
- H2O + GTP ⇌ H(+) + formate + 7,8-dihydroneopterin 3'-triphosphate(4-) in the intracellular. GTP 7,8-8,9-dihydrolase (EC 3.5.4.16), encoded by MetaCyc_GJNP_1671_MONOMER.
- 2 H(+) + 4α,14α-dimethyl-5α-cholesta-8,24-dien-3β-ol + 3 dioxygen + 3 NADPH ⇌ 4α-methyl-5α-cholesta-8,14,24-trien-3β-ol + 4 H2O + formate + 3 NADP(+) in the intracellular. MNXR21770_i (EC 1.14.13.70), no gene assigned.
- dioxygen + NADPH + 14-oxolanosterol ⇌ 4,4-dimethyl-5alpha-cholesta-8,14,24-trien-3beta-ol + H2O + formate + NADP(+) in the intracellular. MNXR24664_i, encoded by MetaCyc_GJNP_4437_MONOMER.
- 2 H(+) + 3 dioxygen + 3 NADPH + lanosterol ⇌ 4,4-dimethyl-5alpha-cholesta-8,14,24-trien-3beta-ol + 4 H2O + formate + 3 NADP(+) in the intracellular. MNXR64095_i (EC 1.14.13.70), no gene assigned.
- H2O + formate + NADP(+) + 4,4-dimethyl-5-α-cholesta-8,14-dien-3-β-ol ⇌ 4,4-dimethyl-14α-formyl-5α-cholesta-8-en-3β-ol + dioxygen + NADPH in the intracellular. MNXR24631_i, encoded by MetaCyc_GJNP_4437_MONOMER.
- H(+) + 4,4-dimethyl-14α-hydroxymethyl-5α-cholesta-8-en-3β-ol + dioxygen + NADPH ⇌ 4,4-dimethyl-14α-formyl-5α-cholesta-8-en-3β-ol + 2 H2O + NADP(+) in the intracellular. MNXR24630_i, encoded by MetaCyc_GJNP_4437_MONOMER.
- 1-pyrroline-3-hydroxy-5-carboxylate + NADP(+) + 2 H2O ⇌ NADPH + H(+) + 4-hydroxy-L-glutamate: C5H8NO5 in the intracellular. RXN-14050, encoded by MetaCyc_GJNP_5170_MONOMER.
- (4S)-4-hydroxy-2,3,4,5-tetrahydro-(2S)-dipicolinate + NADPH + H(+) ⇌ (S)-2,3,4,5-tetrahydrodipicolinate(2-) + NADP(+) + H2O in the intracellular. RXN-14014, encoded by MetaCyc_GJNP_4796_MONOMER.
- a quinone + NADPH ⇌ NADP(+) + semiquinone in the intracellular. NADPH2:quinone oxidoreductase (EC 1.6.5.5), encoded by MetaCyc_GJNP_1855_MONOMER or MetaCyc_GJNP_2417_MONOMER or MetaCyc_GJNP_3106_MONOMER or MetaCyc_GJNP_5473_MONOMER or MetaCyc_GJNP_5921_MONOMER.
- H(+) + NADPH + precorrin-6A ⇌ NADP(+) + precorrin-6B in the intracellular. MNXR32099_i (EC 1.3.1.54), encoded by MetaCyc_GJNP_4665_MONOMER.
- 2 H2O + NADP(+) + 14-oxolanosterol ⇌ H(+) + dioxygen + NADPH + 14-hydroxylanosterol in the intracellular. MNXR5779_i, encoded by MetaCyc_GJNP_4437_MONOMER.
- H2O + NADP(+) + 14-hydroxylanosterol ⇌ H(+) + dioxygen + NADPH + lanosterol in the intracellular. MNXR64137_i, encoded by MetaCyc_GJNP_4437_MONOMER.
- H(+) + dioxygen + 24,25-dihydrolanosterol + NADPH ⇌ 4,4-dimethyl-14α-hydroxymethyl-5α-cholesta-8-en-3β-ol + H2O + NADP(+) in the intracellular. MNXR24629_i, encoded by MetaCyc_GJNP_4437_MONOMER.
- 4 H2O + formate + 3 NADP(+) + 4,4-dimethyl-5-α-cholesta-8,14-dien-3-β-ol ⇌ 2 H(+) + 3 dioxygen + 24,25-dihydrolanosterol + 3 NADPH in the intracellular. MNXR57686_i (EC 1.14.13.70), no gene assigned.
- CoA + a ribosomal protein-N-acetyl-L-alanine ⇌ acetyl-CoA(4-) + a ribosomal protein-L-alanine in the intracellular. MNXR19372_i (EC 2.3.1.128), encoded by MetaCyc_GJNP_5858_MONOMER.
- CoA + 3,22-dioxochol-4-en-24-oyl-CoA ⇌ acetyl-CoA(4-) + 3-oxo-23,24-bisnorchol-4-en-22-oyl-CoA in the intracellular. MNXR22325_i (EC 2.3.1.16), no gene assigned.
- a biotinylated [BCCP dimer] + malonyl-CoA ⇌ a carboxylated-biotinylated [BCCP dimer] + acetyl-CoA(4-) in the intracellular. MNXR63875_i (EC 6.4.1.2), encoded by MetaCyc_GJNP_1673_MONOMER or MetaCyc_GJNP_2734_MONOMER.
- CoA + acetoacetyl-CoA ⇌ 2 acetyl-CoA(4-) in the intracellular. MNXR61851_i (EC 2.3.1.9), no gene assigned.
- L-glutamate + N-acetylglutaminylglutamine amide ⇌ L-glutamine zwitterion + N-acetylglutaminylglutamine in the intracellular. MNXR63001_i, encoded by MetaCyc_GJNP_3433_MONOMER.
- H(+) + S-adenosyl-L-homocysteine + a DNA-N4-methylcytosine ⇌ DNA-Cytosines + S-adenosyl-L-methionine in the intracellular. MNXR61481_i (EC 2.1.1.113), encoded by MetaCyc_GJNP_2482_MONOMER.
- holo-[acyl-carrier protein] + a [glycine-cleavage complex H protein] N6-octanoyl-L-lysine ⇌ an octanoyl-[acp] + glycine cleavage system lipoyl carrier in the intracellular. MNXR62757_i (EC 2.3.1.181), encoded by MetaCyc_GJNP_2809_MONOMER.
- H(+) + a 2(R)-hydroperoxy fatty acid ⇌ CO(2) + H2O + fatty aldehyde in the intracellular. MNXR63219_i, no gene assigned.
- H2O + fatty aldehyde + NAD(+) ⇌ 2 H(+) + NADH(2-) + a straight chain 2,3,4-saturated fatty acid in the intracellular. MNXR64148_i (EC 1.2.1.-), encoded by MetaCyc_GJNP_819_MONOMER or MetaCyc_GJNP_1184_MONOMER or MetaCyc_GJNP_3170_MONOMER.
- diphosphate(3-) + AMP + a straight chain 2,3,4-saturated fatty acyl CoA ⇌ CoA + ATP + a straight chain 2,3,4-saturated fatty acid in the intracellular. MNXR64149_i (EC 6.2.1.-), no gene assigned.
- H(+) + NADH(2-) + phosphate ⇌ phosphonate(1-) + H2O + NAD(+) in the intracellular. phosphonate:NAD+ oxidoreductase (EC 1.20.1.1), encoded by MetaCyc_GJNP_3196_MONOMER.
- H2O + octanal + NAD(+) ⇌ 2 H(+) + NADH(2-) + octanoate in the intracellular. MNXR20704_i (EC 1.2.1.3), encoded by MetaCyc_GJNP_819_MONOMER or MetaCyc_GJNP_1184_MONOMER or MetaCyc_GJNP_3170_MONOMER.
- phytenal: C20H38O + NAD(+) + H2O ⇌ phytenate: C20H37O2 + NADH(2-) + 2 H(+) in the intracellular. RXN66-479, encoded by MetaCyc_GJNP_819_MONOMER or MetaCyc_GJNP_1184_MONOMER or MetaCyc_GJNP_3170_MONOMER.
- 2 H(+) + NADH(2-) + (2-trans-6-trans)-farnesoate ⇌ (2E,6E)-farnesal + H2O + NAD(+) in the intracellular. MNXR62414_i (EC 1.2.1.3), no gene assigned.
- H2O + NAD(+) + 3-dimethylsulfoniopropionaldehyde ⇌ 2 H(+) + NADH(2-) + S,S-dimethyl-beta-propiothetin in the intracellular. MNXR24001_i (EC 1.2.1.3), encoded by MetaCyc_GJNP_819_MONOMER or MetaCyc_GJNP_1184_MONOMER or MetaCyc_GJNP_3170_MONOMER.
- H2O + D-glyceraldehyde 3-phosphate + NAD(+) ⇌ 2 H(+) + NADH(2-) + 3-phospho-D-glycerate in the intracellular. MNXR22555_i (EC 1.2.1.3), encoded by MetaCyc_GJNP_819_MONOMER or MetaCyc_GJNP_1184_MONOMER or MetaCyc_GJNP_3170_MONOMER.
- H(+) + NADH(2-) + an [eIF5A-precursor]-N-(4-aminobutylidene)-lysine ⇌ an [eIF5A-precursor]-deoxyhypusine + NAD(+) in the intracellular. [eIF5A-precursor]-deoxyhypusine:NAD+ oxidoreductase (EC 2.5.1.46), encoded by MetaCyc_GJNP_1454_MONOMER.
- H(+) + an [eIF5A-precursor]-deoxyhypusine + propane-1,3-diamine ⇌ spermidine(3+) + an [eIF5A-precursor]-lysine in the intracellular. MNXR19533_i (EC 2.5.1.46), encoded by MetaCyc_GJNP_1454_MONOMER.
- an [eIF5A-precursor]-lysine + a [protein]-N-(4-aminobutylidene)-lysine ⇌ a [protein]-L-lysine + an [eIF5A-precursor]-N-(4-aminobutylidene)-lysine in the intracellular. MNXR62977_i, encoded by MetaCyc_GJNP_1454_MONOMER.
- H(+) + propane-1,3-diamine + a [protein]-N-(4-aminobutylidene)-lysine ⇌ N-[(E)-4-ammoniobutylidene]propane-1,3-diaminium + a [protein]-L-lysine in the intracellular. MNXR62976_i, encoded by MetaCyc_GJNP_1454_MONOMER.
- H(+) + NADH(2-) + N-[(E)-4-ammoniobutylidene]propane-1,3-diaminium ⇌ spermidine(3+) + NAD(+) in the intracellular. spermidine:NAD+ oxidoreductase (EC 2.5.1.46), encoded by MetaCyc_GJNP_1454_MONOMER.
- H(+) + NADH(2-) + propanoyl-CoA ⇌ CoA + NAD(+) + propanal in the intracellular. MNXR62675_i (EC 1.2.1.-), encoded by MetaCyc_GJNP_2074_MONOMER.
- NAD(+) ⇌ cyclic ADP-ribose: C15H20N5O13P2 + nicotinamide in the intracellular. RXN-13872, no gene assigned.
- cyclic ADP-ribose: C15H20N5O13P2 + H2O ⇌ ADP-D-ribose + H(+) in the intracellular. RXN-13873, no gene assigned.
- ADP-D-ribosyl-(dinitrogen reductase) ⇌ a dinitrogen reductase + ADP-D-ribose in the intracellular. MNXR19817_i (EC 3.2.2.24), encoded by MetaCyc_GJNP_795_MONOMER.
- H(+) + NADH(2-) + lipoamide ⇌ (R)-dihydrolipoamide + NAD(+) in the intracellular. Dihydrolipoamide:NAD+ oxidoreductase (EC 1.8.1.4), encoded by MetaCyc_GJNP_6954_MONOMER or MetaCyc_GJNP_1934_MONOMER or MetaCyc_GJNP_3351_MONOMER or MetaCyc_GJNP_4048_MONOMER or MetaCyc_GJNP_4892_MONOMER.
- H(+) + NADH(2-) + an [apo BCAA dehydrogenase E2 protein] N6-lipoyl-L-lysine ⇌ an [apo BCAA dehydrogenase E2 protein] N6-dihydrolipoyl-L-lysine + NAD(+) in the intracellular. MNXR22918_i (EC 1.8.1.4), encoded by MetaCyc_GJNP_6954_MONOMER or MetaCyc_GJNP_1934_MONOMER or MetaCyc_GJNP_3351_MONOMER or MetaCyc_GJNP_4048_MONOMER or MetaCyc_GJNP_4892_MONOMER.
- H(+) + NADH(2-) + a [2-oxoglutarate dehydrogenase E2 protein] N6-lipoyl-L-lysine ⇌ a [2-oxoglutarate dehydrogenase E2 protein] N6-dihydrolipoyl-L-lysine + NAD(+) in the intracellular. MNXR22917_i (EC 1.8.1.4), encoded by MetaCyc_GJNP_6954_MONOMER or MetaCyc_GJNP_1934_MONOMER or MetaCyc_GJNP_3351_MONOMER or MetaCyc_GJNP_4048_MONOMER or MetaCyc_GJNP_4892_MONOMER.
- H(+) + NADH(2-) + a [lipoyl-carrier protein] N6-lipoyl-L-lysine ⇌ a [lipoyl-carrier protein] N6-dihydrolipoyl-L-lysine + NAD(+) in the intracellular. MNXR61473_i (EC 1.8.1.4), encoded by MetaCyc_GJNP_6954_MONOMER or MetaCyc_GJNP_1934_MONOMER or MetaCyc_GJNP_3351_MONOMER or MetaCyc_GJNP_4048_MONOMER or MetaCyc_GJNP_4892_MONOMER.
- 2 H(+) + NADH(2-) + 3-oxo-24-ethyl-cholest-4-en-26-oate ⇌ 3-oxo-24-ethyl-26-al-cholest-4-ene + H2O + NAD(+) in the intracellular. MNXR22364_i (EC 1.2.1.-), no gene assigned.
- H(+) + NADH(2-) + 3-oxo-24-ethyl-cholest-5-ene ⇌ sitosterol + NAD(+) in the intracellular. MNXR22367_i (EC 1.1.1.145), no gene assigned.
- H(+) + NADH(2-) + keto-D-fructose ⇌ D-glucitol + NAD(+) in the intracellular. MNXR21907_i (EC 1.1.1.14), encoded by MetaCyc_GJNP_1689_MONOMER or MetaCyc_GJNP_2124_MONOMER or MetaCyc_GJNP_2617_MONOMER.
- H(+) + NADH(2-) + L-sorbopyranose ⇌ L-iditol + NAD(+) in the intracellular. L-iditol:NAD+ 2-oxidoreductase (EC 1.1.1.14), encoded by MetaCyc_GJNP_1689_MONOMER or MetaCyc_GJNP_2124_MONOMER or MetaCyc_GJNP_2617_MONOMER.
- NADH(2-) + CO(2) + D-ribulose 5-phosphate(2-) ⇌ 6-phosphonatooxy-D-gluconate + NAD(+) in the intracellular. MNXR22552_i (EC 1.1.1.-), no gene assigned.
- NADH(2-) + H2O ⇌ (6S)-6beta-hydroxy-1,4,5,6-tetrahydronicotinamide adenine dinucleotide in the intracellular. MNXR22348_i, no gene assigned.
- NADH(2-) + H2O ⇌ (6R)-6beta-hydroxy-1,4,5,6-tetrahydronicotinamide adenine dinucleotide in the intracellular. MNXR22349_i, no gene assigned.
- phytenate: C20H37O2 + ATP + CoA ⇌ phytenoyl-CoA: C41H68N7O17P3S + AMP + diphosphate(3-) in the intracellular. RXN66-480, encoded by MetaCyc_GJNP_2025_MONOMER or MetaCyc_GJNP_2079_MONOMER or MetaCyc_GJNP_4469_MONOMER or MetaCyc_GJNP_6277_MONOMER.
- a biotinylated [BCCP monomer] + diphosphate(3-) + AMP ⇌ a [biotin-carboxyl-carrier protein monomer] + ATP + biotin in the intracellular. MNXR20176_i (EC 6.3.4.15), encoded by MetaCyc_GJNP_6225_MONOMER or MetaCyc_GJNP_57_MONOMER.
- diphosphate(3-) + AMP + eicosapentaenoyl-CoA ⇌ CoA + all-cis-5,8,11,14,17-icosapentaenoate + ATP in the intracellular. MNXR62726_i (EC 6.2.1.3), encoded by MetaCyc_GJNP_2025_MONOMER or MetaCyc_GJNP_2079_MONOMER or MetaCyc_GJNP_4469_MONOMER or MetaCyc_GJNP_6277_MONOMER.
- caprate + CoA + ATP ⇌ diphosphate(3-) + AMP + decanoyl-CoA in the intracellular. MNXR1994_i (EC 6.2.1.3), no gene assigned.
- diphosphate(3-) + AMP + octanoyl-CoA(4-) ⇌ CoA + ATP + octanoate in the intracellular. MNXR2041_i (EC 6.2.1.2, 6.2.1.3), no gene assigned.
- pristanate + CoA + ATP ⇌ pristanoyl-CoA + diphosphate(3-) + AMP in the intracellular. RXN66-484, no gene assigned.
- diphosphate(3-) + (Z)-15-tetracosenoyl-CoA + AMP ⇌ CoA + ATP + nervonate in the intracellular. MNXR55353_i (EC 6.2.1.3), encoded by MetaCyc_GJNP_2025_MONOMER or MetaCyc_GJNP_2079_MONOMER or MetaCyc_GJNP_4469_MONOMER or MetaCyc_GJNP_6277_MONOMER.
- Dimethylallyl diphosphate + polynucleotide ⇌ diphosphate(3-) + a tRNA containing N6-dimethylallyladenosine in the intracellular. MNXR63935_i (EC 2.5.1.75), encoded by MetaCyc_GJNP_6238_MONOMER.
- H(+) + diphosphate(3-) + GTP ⇌ H(+) + guanosine 3'-diphosphate 5'-triphosphate + H2O in the intracellular. MNXR63945_i (EC 3.1.7.2), encoded by MetaCyc_GJNP_2552_MONOMER or MetaCyc_GJNP_5460_MONOMER.
- H(+) + MoO2-molybdopterin cofactor + GTP ⇌ diphosphate(3-) + Mo(VI)-molybdopterin guanine dinucleotide in the intracellular. MNXR63860_i (EC 2.7.7.77), encoded by MetaCyc_GJNP_6089_MONOMER.
- 2 H(+) + diphosphate(3-) + AMP + a [tRNAIle2]-2-lysidine34 ⇌ a [tRNAIle2]-cytidine34 + ATP + L-lysinium(1+) in the intracellular. MNXR63196_i (EC 6.3.4.19), encoded by MetaCyc_GJNP_5828_MONOMER.
- 2 diphosphate(3-) + c-di-GMP(2-) ⇌ 2 GTP in the intracellular. GTP:GTP guanylyltransferase (EC 2.7.7.65), encoded by MetaCyc_GJNP_6629_MONOMER or MetaCyc_GJNP_6634_MONOMER or MetaCyc_GJNP_548_MONOMER or MetaCyc_GJNP_4051_MONOMER or MetaCyc_GJNP_4143_MONOMER or MetaCyc_GJNP_5155_MONOMER.
- 4-hydroxybenzoate + all-trans-Heptaprenyl diphosphate ⇌ diphosphate(3-) + 3-heptaprenyl-4-hydroxybenzoate in the intracellular. MNXR63715_i (EC 2.5.1.39), encoded by MetaCyc_GJNP_4542_MONOMER.
- H(+) + diphosphate(3-) + 3-decaprenyl-4-hydroxybenzoate ⇌ 4-hydroxybenzoate + all-trans-decaprenyl diphosphate in the intracellular. MNXR56197_i (EC 2.5.1.39), encoded by MetaCyc_GJNP_4542_MONOMER.
- 4-hydroxybenzoate + a polyisoprenyl diphosphate ⇌ diphosphate(3-) + a 4-hydroxy-3-polyprenylbenzoate in the intracellular. MNXR21421_i (EC 2.5.1.39), encoded by MetaCyc_GJNP_4542_MONOMER.
- ATP + messenger RNA ⇌ diphosphate(3-) + messenger RNA in the intracellular. MNXR62071_i (EC 2.7.7.19), encoded by MetaCyc_GJNP_279_MONOMER or MetaCyc_GJNP_4333_MONOMER.
- diphosphate(3-) + AMP + a (R)-2-hydroxy straight chain 2,3,4-saturated fatty acyl CoA ⇌ CoA + ATP + a (R)-2-hydroxy straight chain 2,3,4-saturated fatty acid in the intracellular. MNXR64146_i (EC 6.2.1.-), no gene assigned.
- diphosphate(3-) + AMP + 3,24-dioxocholest-4-en-26-oyl-CoA ⇌ CoA + ATP + 3,24-dioxo-cholest-4-en-26-oate in the intracellular. MNXR22359_i (EC 6.2.1.-), no gene assigned.
- 2 H(+) + propanoyl-CoA + 3,24-dioxo-cholest-4-en-26-oate ⇌ 3-oxo-24-(isopropanoyl)-cholest-4,24-dien-26-oyl-CoA + H2O in the intracellular. MNXR62686_i (EC 3.1.2.-), no gene assigned.
- diphosphate(3-) + RNA ⇌ RNA + ribonucleoside triphosphate in the intracellular. MNXR14612_i (EC 2.7.7.48, 2.7.7.6), encoded by MetaCyc_GJNP_3288_MONOMER or MetaCyc_GJNP_4234_MONOMER or MetaCyc_GJNP_4865_MONOMER or MetaCyc_GJNP_4866_MONOMER or MetaCyc_GJNP_4867_MONOMER.
- RNA + ribonucleoside diphosphate ⇌ RNA + phosphate in the intracellular. MNXR17217_i (EC 2.7.7.56, 2.7.7.8), encoded by MetaCyc_GJNP_2441_MONOMER or MetaCyc_GJNP_3500_MONOMER or MetaCyc_GJNP_5290_MONOMER.
- H(+) + ATP + ribonucleoside diphosphate ⇌ ribonucleoside triphosphate + ADP in the intracellular. ATP:nucleoside-diphosphate phosphotransferase (EC 2.7.4.6), encoded by MetaCyc_GJNP_6147_MONOMER.
- H2O + ribonucleoside triphosphate ⇌ 2 H(+) + ribonucleoside diphosphate + phosphate in the intracellular. NTP phosphohydrolase (EC 3.6.1.15, 3.6.4.13), encoded by MetaCyc_GJNP_4341_MONOMER.
- H(+) + sucrose + ribonucleoside diphosphate ⇌ keto-D-fructose + a nucleoside diphosphate-glucose in the intracellular. MNXR37671_i (EC 2.4.1.13), encoded by MetaCyc_GJNP_1835_MONOMER or MetaCyc_GJNP_4831_MONOMER.
- H(+) + ADP + beta-D-fructofuranose 6-phosphate(2-) ⇌ keto-D-fructose + ATP in the intracellular. MNXR37417_i (EC 2.7.1.4), encoded by MetaCyc_GJNP_4108_MONOMER.
- diphosphate(3-) + Cyclic-Phosphate-Terminated-RNAs + AMP ⇌ 3-Prime-Phosphate-Terminated-RNAs + ATP in the intracellular. MNXR20777_i (EC 6.5.1.4), encoded by MetaCyc_GJNP_2855_MONOMER.
- H(+) + a 1,2-diacylglycerol-3-phosphate + CTP(3-) ⇌ diphosphate(3-) + a CDP-2,3,4-saturated-diacylglycerol in the intracellular. MNXR63932_i (EC 2.7.7.41), encoded by MetaCyc_GJNP_4893_MONOMER or MetaCyc_GJNP_6235_MONOMER or MetaCyc_GJNP_5687_MONOMER.
- 2 Geranylgeranyl diphosphate ⇌ 2 diphosphate(3-) + all-trans-phytoene in the intracellular. geranylgeranyl-diphosphate:geranylgeranyl-diphosphate geranylgeranyltransferase (EC 2.5.1.-, 2.5.1.99), encoded by MetaCyc_GJNP_2680_MONOMER.
- H(+) + ascorbate + L-dehydroascorbate ⇌ 2 Ascorbate radical in the intracellular. MNXR57496_i (EC 1.11.1.11), no gene assigned.
- 2 H2O + 2 Ascorbate radical ⇌ 2 H(+) + 2 ascorbate + hydrogen peroxide in the intracellular. MNXR56782_i (EC 1.11.1.11), no gene assigned.
- H(+) + 2 ascorbate + hydrogen peroxide ⇌ ascorbate + 2 H2O + L-dehydroascorbate in the intracellular. MNXR22154_i (EC 1.11.1.11), no gene assigned.
- H(+) + H2O + L-dehydroascorbate ⇌ dehydroascorbate (bicyclic form) in the intracellular. MNXR22392_i, no gene assigned.
- H(+) + 2,3-diketogulonate ⇌ dehydroascorbate (bicyclic form) in the intracellular. MNXR22391_i, no gene assigned.
- 3 H(+) + L-threonate + oxalate(2-) ⇌ hydrogen peroxide + dehydroascorbate (bicyclic form) in the intracellular. MNXR22393_i, no gene assigned.
- 3 H(+) + cyclic-2,3-O-oxalyl-L-threonate ⇌ dehydroascorbate (bicyclic form) in the intracellular. MNXR22397_i, no gene assigned.
- H2O + beta-carotene 15,15' epoxide ⇌ 15,15'-dihydroxy-beta-carotene in the intracellular. RXN-13421.c (EC 1.14.99.36), encoded by MetaCyc_GJNP_292_MONOMER or MetaCyc_GJNP_757_MONOMER or MetaCyc_GJNP_2804_MONOMER.
- H(+) + AMP + Thiamine diphosphate ⇌ ATP + thiamine(1+) in the intracellular. MNXR57101_i (EC 2.7.6.2), no gene assigned.
- H2O + thiamine(1+) monophosphate(2-) ⇌ thiamine(1+) + phosphate in the intracellular. MNXR5047_i (EC 3.1.3.2), encoded by MetaCyc_GJNP_3640_MONOMER or MetaCyc_GJNP_920_MONOMER or MetaCyc_GJNP_983_MONOMER or MetaCyc_GJNP_1586_MONOMER or MetaCyc_GJNP_1724_MONOMER.
- H2O + cis-aconitate(3-) ⇌ D-threo-isocitrate(3-) in the intracellular. MNXR444_i (EC 4.2.1.3), encoded by MetaCyc_GJNP_1878_MONOMER.
- citrate ⇌ D-threo-isocitrate(3-) in the intracellular. RXN-14047, encoded by MetaCyc_GJNP_1878_MONOMER.
- beta-D-glucose + long chain polyphosphate ⇌ beta-D-glucose 6-phosphate(2-) + long chain polyphosphate in the intracellular. MNXR19557_i (EC 2.7.1.63), encoded by MetaCyc_GJNP_1837_MONOMER.
- ATP + long chain polyphosphate ⇌ long chain polyphosphate + ADP in the intracellular. MNXR20651_i (EC 2.7.4.1), encoded by MetaCyc_GJNP_5626_MONOMER.
- H2O + long chain polyphosphate ⇌ long chain polyphosphate + phosphate in the intracellular. MNXR20341_i (EC 3.6.1.11), encoded by MetaCyc_GJNP_4541_MONOMER.
- H(+) + pyruvate + isothiocyanic acid ⇌ H(+) + 3-mercaptopyruvate + hydrogen cyanide in the intracellular. 3-mercaptopyruvate:cyanide sulfurtransferase (EC 2.8.1.2), encoded by MetaCyc_GJNP_884_MONOMER.
- H(+) + methanol + salicylate ⇌ methyl salicylate + H2O in the intracellular. MNXR24752_i (EC 3.1.1.1), encoded by MetaCyc_GJNP_1710_MONOMER or MetaCyc_GJNP_3026_MONOMER or MetaCyc_GJNP_2210_MONOMER or MetaCyc_GJNP_2289_MONOMER or MetaCyc_GJNP_5926_MONOMER.
- H2O + methyl (-)-jasmonate ⇌ H(+) + methanol + jasmonate in the intracellular. MNXR62209_i (EC 3.1.1.1), encoded by MetaCyc_GJNP_1710_MONOMER or MetaCyc_GJNP_3026_MONOMER or MetaCyc_GJNP_2210_MONOMER or MetaCyc_GJNP_2289_MONOMER or MetaCyc_GJNP_5926_MONOMER.
- H(+) + methanol + indole-3-acetate ⇌ methyl indole-3-acetate + H2O in the intracellular. MNXR21002_i (EC 3.1.1.1), encoded by MetaCyc_GJNP_1710_MONOMER or MetaCyc_GJNP_3026_MONOMER or MetaCyc_GJNP_2210_MONOMER or MetaCyc_GJNP_2289_MONOMER or MetaCyc_GJNP_5926_MONOMER.
- (6R)-5,10-methylenetetrahydrofolate + H2O ⇌ formaldehyde + (6S)-5,6,7,8-tetrahydrofolate in the intracellular. R09093, no gene assigned.
- S-alkyl-L-cysteine + glycine ⇌ a [Cys-Gly]-S-conjugate + H2O in the intracellular. MNXR36124_i (EC 3.4.11.2), encoded by MetaCyc_GJNP_2752_MONOMER.
- H2O + 4-hydroxy-2-nonenal-[Cys-Gly] conjugate ⇌ glycine + 4-hydroxy-2-nonenal-[L-Cys] conjugate in the intracellular. MNXR63160_i (EC 3.4.11.2), no gene assigned.
- oligopeptide ⇌ a peptide in the intracellular. MNXR61783_i (EC 3.4.21.83, 3.4.24.16, 3.4.24.70), encoded by MetaCyc_GJNP_2801_MONOMER.
- 2 H(+) + an N-acylated amino acid + a peptide ⇌ an N-acylated peptide + H2O in the intracellular. MNXR61856_i (EC 3.4.19.1), encoded by MetaCyc_GJNP_912_MONOMER.
- a cleaved type IV prepillin + a peptide ⇌ a type IV prepillin in the intracellular. MNXR61801_i (EC 3.4.23.43), encoded by MetaCyc_GJNP_2735_MONOMER.
- H2O + peptidoglycan ⇌ N-acetyl-D-glucosamine + a peptidoglycan with cleaved N-acetyl-glucosamine in the intracellular. MNXR61699_i (EC 3.2.1.17), encoded by MetaCyc_GJNP_5801_MONOMER.
- H2O + beta-D-GlcpNAc-(1->4)-beta-D-GlcpNAc-(1->4)-beta-D-GlcpNAc ⇌ N-acetyl-D-glucosamine + N,N'-diacetylchitobiose in the intracellular. MNXR62645_i (EC 3.2.1.52), encoded by MetaCyc_GJNP_2682_MONOMER.
- H2O + chitodextrin ⇌ N,N'-diacetylchitobiose in the intracellular. MNXR62643_i (EC 3.2.1.14), encoded by MetaCyc_GJNP_7055_MONOMER.
- H(+) + a peptidoglycan dimer (tetrapeptide) + Undecaprenyl diphosphate ⇌ 2 N-acetylmuramoyl-L-alanyl-D-isoglutaminyl-N-(β-D-asparaginyl)-L-lysyl-D-alanine-diphosphoundecaprenyl-N-acetylglucosamine in the intracellular. MNXR62355_i (EC 2.4.1.129), encoded by MetaCyc_GJNP_167_MONOMER or MetaCyc_GJNP_866_MONOMER or MetaCyc_GJNP_1961_MONOMER or MetaCyc_GJNP_2167_MONOMER or MetaCyc_GJNP_2976_MONOMER or MetaCyc_GJNP_3176_MONOMER or MetaCyc_GJNP_3741_MONOMER or MetaCyc_GJNP_4326_MONOMER or MetaCyc_GJNP_4327_MONOMER or MetaCyc_GJNP_4523_MONOMER.
- H(+) + a peptidoglycan dimer (meso-diaminopimelate containing) + Undecaprenyl diphosphate ⇌ 2 N-acetylmuramoyl-L-alanyl-D-glutamyl-meso-2,6-diaminopimelyl-D-alanyl-D-alanine-diphosphoundecaprenyl-N-acetylglucosamine in the intracellular. MNXR63920_i (EC 2.4.1.129), encoded by MetaCyc_GJNP_167_MONOMER or MetaCyc_GJNP_866_MONOMER or MetaCyc_GJNP_1961_MONOMER or MetaCyc_GJNP_2167_MONOMER or MetaCyc_GJNP_2976_MONOMER or MetaCyc_GJNP_3176_MONOMER or MetaCyc_GJNP_3741_MONOMER or MetaCyc_GJNP_4326_MONOMER or MetaCyc_GJNP_4327_MONOMER or MetaCyc_GJNP_4523_MONOMER.
- L-canavanine + fumarate(2-) ⇌ canavaninosuccinate in the intracellular. MNXR22505_i (EC 4.3.2.1), encoded by MetaCyc_GJNP_5700_MONOMER.
- a 5,10-methylene-tetrahydrofolate + ATP + L-glutamate ⇌ a 5,10-methylene-tetrahydrofolate + ADP + phosphate in the intracellular. MNXR37935_i (EC 6.3.2.17), encoded by MetaCyc_GJNP_4883_MONOMER.
- ATP + an N10-formyl-tetrahydrofolate + L-glutamate ⇌ ADP + an N10-formyl-tetrahydrofolate + phosphate in the intracellular. MNXR37110_i (EC 6.3.2.17), encoded by MetaCyc_GJNP_4883_MONOMER.
- 5,10-methenyl-tetrahydropteroyl-[γ-Glu](n) + H2O ⇌ an N10-formyl-tetrahydrofolate in the intracellular. MNXR22733_i (EC 3.5.4.9), encoded by MetaCyc_GJNP_3638_MONOMER.
- a tetrahydrofolate-glutamate + ATP + L-glutamate ⇌ a tetrahydrofolate-glutamate + ADP + phosphate in the intracellular. MNXR37108_i (EC 6.3.2.17), encoded by MetaCyc_GJNP_4883_MONOMER.
- A + alpha-D-mannose ⇌ H2O + alpha-D-mannoside in the intracellular. MNXR61702_i (EC 3.2.1.24), encoded by MetaCyc_GJNP_4181_MONOMER.
- an N-acetyl-β-D-hexosaminide + H2O ⇌ an N-acetyl-β-D-hexosamine + A in the intracellular. MNXR61712_i (EC 3.2.1.52), encoded by MetaCyc_GJNP_2682_MONOMER.
- H2O + glycerol 1-phosphodiester ⇌ H(+) + sn-glycerol 3-phosphate(2-) + a primary alcohol in the intracellular. Glycerophosphodiester glycerophosphohydrolase (EC 3.1.4.46), encoded by MetaCyc_GJNP_170_MONOMER or MetaCyc_GJNP_6458_MONOMER.
- halide + a primary alcohol ⇌ 1-haloalkanes + H2O in the intracellular. MNXR37148_i (EC 3.8.1.5), encoded by MetaCyc_GJNP_1846_MONOMER or MetaCyc_GJNP_1939_MONOMER or MetaCyc_GJNP_3554_MONOMER or MetaCyc_GJNP_5015_MONOMER or MetaCyc_GJNP_5115_MONOMER or MetaCyc_GJNP_5704_MONOMER or MetaCyc_GJNP_5970_MONOMER.
- H2O + alpha-L-fucoside ⇌ L-fucose + a primary alcohol in the intracellular. alpha-L-fucoside fucohydrolase (EC 3.2.1.51), encoded by MetaCyc_GJNP_5762_MONOMER.
- hexadecanedioyl-CoA: C37H60N7O19P3S + sn-glycerol 3-phosphate(2-) ⇌ CoA + 1-C16:0-DCA-2-LPA: C19H35O9P in the intracellular. RXN-13805, encoded by MetaCyc_GJNP_98_MONOMER.
- sn-glycerol 1-phosphate(2-) + a diacylglycerol prolipoprotein ⇌ a prolipoprotein + sn-glycerol 3-phosphate(2-) in the intracellular. MNXR63856_i, encoded by MetaCyc_GJNP_3821_MONOMER.
- a prolipoprotein + H2O ⇌ a cleaved lipoprotein signal peptide + lipoprotein in the intracellular. MNXR61799_i (EC 3.4.23.36), encoded by MetaCyc_GJNP_868_MONOMER.
- H(+) + ADP + 3-(3-sn-phosphatidyl)-sn-glycerol 1-phosphate ⇌ ATP + sn-glycerol 3-phosphate(2-) in the intracellular. MNXR63889_i, encoded by MetaCyc_GJNP_2813_MONOMER or MetaCyc_GJNP_3660_MONOMER.
- keto-D-fructuronate ⇌ D-glucuronate in the intracellular. MNXR61965_i (EC 5.3.1.12), encoded by MetaCyc_GJNP_5205_MONOMER.